Cardiolipin Biosynthesis CL(i-12:0/i-22:0/a-17:0/i-19:0) (SMP0054361, PW055269)

Organism: Homo sapiens
Category: Disease

Description
Cardiolipin (CL) is an important component of the inner mitochondrial membrane where it constitutes about 20% of the total lipid composition. It is essential for the optimal function of numerous enzymes that are involved in mitochondrial energy metabolism. (Wikipedia) Cardiolipin biosynthesis occurs mainly in the mitochondria, but there also exists an alternative synthesis route for CDP-diacylglycerol that takes place in the endoplasmic reticulum. This second route may supplement this pathway. All membrane-localized enzymes are coloured dark green in the image. First, dihydroxyacetone phosphate (or glycerone phosphate) from glycolysis is used by the cytosolic enzyme glycerol-3-phosphate dehydrogenase [NAD(+)] to synthesize sn-glycerol 3-phosphate. Second, the mitochondrial outer membrane enzyme glycerol-3-phosphate acyltransferase esterifies an acyl-group to the sn-1 position of sn-glycerol 3-phosphate to form 1-acyl-sn-glycerol 3-phosphate (lysophosphatidic acid or LPA). Third, the enzyme 1-acyl-sn-glycerol-3-phosphate acyltransferase converts LPA into phosphatidic acid (PA or 1,2-diacyl-sn-glycerol 3-phosphate) by esterifying an acyl-group to the sn-2 position of the glycerol backbone. PA is then transferred to the inner mitochondrial membrane to continue cardiolipin synthesis. Fourth, magnesium-dependent phosphatidate cytidylyltransferase catalyzes the conversion of PA into CDP-diacylglycerol. Fifth, CDP-diacylglycerol--glycerol-3-phosphate 3-phosphatidyltransferase synthesizes phosphatidylglycerophosphate (PGP). Sixth, phosphatidylglycerophosphatase and protein-tyrosine phosphatase dephosphorylates PGP to form phosphatidylglycerol (PG). Last, cardiolipin synthase catalyzes the synthesis of cardiolipin by transferring a phosphatidyl group from a second CDP-diacylglycerol to PG. It requires a divalent metal cation cofactor. Newly synthesized cardiolipins undergo remodeling, a process carried out by the enzyme tafazzin. A mutated tafazzin gene disrupts this post-synthetic remodeling and causes Barth syndrome (BTHS), an X-linked human disease (PMID: 16973164). BTHS patients seem to lack acyl specificity and consequently, many potential cardiolipin species can exist (PMID: 16226238).

Reactions and transport
1. NADH + Dihydroxyacetone phosphate + Hydrogen Ion => NAD + Glycerol 3-phosphate; catalyst: Glycerol-3-phosphate dehydrogenase [NAD(+)], cytoplasmic (GPD1)
2. Isododecanoyl-CoA + Glycerol 3-phosphate => Coenzyme A + LPA(i-12:0/0:0); catalyst: Glycerol-3-phosphate acyltransferase 1, mitochondrial (GPAM)
3. LPA(i-12:0/0:0) + Isodocosanoyl-CoA => Coenzyme A + PA(i-12:0/i-22:0); catalyst: 1-acyl-sn-glycerol-3-phosphate acyltransferase epsilon (AGPAT5)
4. PA(i-12:0/i-22:0) + Cytidine triphosphate => CDP-DG(i-12:0/i-22:0) + Pyrophosphate; catalyst: Phosphatidate cytidylyltransferase 2 (CDS2); EC 2.7.7.41
5. CDP-DG(i-12:0/i-22:0) + Glycerol 3-phosphate => Cytidine monophosphate + PGP(i-12:0/i-22:0); catalyst: CDP-diacylglycerol--glycerol-3-phosphate 3-phosphatidyltransferase, mitochondrial (PGS1); EC 2.7.8.5
6. Water + PGP(i-12:0/i-22:0) => PG(i-12:0/i-22:0) + Phosphate; catalyst: Phosphatidylglycerophosphatase and protein-tyrosine phosphatase 1 (PTPMT1)
7. PG(i-12:0/i-22:0) + CDP-DG(a-17:0/i-19:0) => Cytidine monophosphate + CL(i-12:0/i-22:0/a-17:0/i-19:0); catalyst: Cardiolipin synthase (CRLS1)

Linked pathways
Glycolysis via Dihydroxyacetone phosphate

Proteins
Phosphatidate cytidylyltransferase 2 (CDS2, O95674); Cardiolipin synthase (CRLS1, Q9UJA2); CDP-diacylglycerol--glycerol-3-phosphate 3-phosphatidyltransferase, mitochondrial (PGS1, Q32NB8); Glycerol-3-phosphate acyltransferase 1, mitochondrial (GPAM, Q9HCL2); Glycerol-3-phosphate dehydrogenase [NAD(+)], cytoplasmic (GPD1, P21695); Phosphatidylglycerophosphatase and protein-tyrosine phosphatase 1 (PTPMT1, Q8WUK0); 1-acyl-sn-glycerol-3-phosphate acyltransferase epsilon (AGPAT5, Q9NUQ2)

Metabolites
CDP-DG(a-17:0/i-19:0); CDP-DG(i-12:0/i-22:0); CL(i-12:0/i-22:0/a-17:0/i-19:0); Coenzyme A; Cytidine monophosphate; Cytidine triphosphate; Dihydroxyacetone phosphate; Glycerol 3-phosphate; Hydrogen Ion; Isodocosanoyl-CoA; Isododecanoyl-CoA; LPA(i-12:0/0:0); NAD; NADH; PA(i-12:0/i-22:0); PG(i-12:0/i-22:0); PGP(i-12:0/i-22:0); Phosphate; Pyrophosphate; Water

References
PMID 16678169, PMID 21173190, PMID 22409430, PMID 18238778, PMID 16460752, PMID 24549054, PMID 7772607, PMID 14702039, PMID 17974005